Path2Models BMID000000141948: Taurine and hypotaurine metabolism
Organism: Methylovorus sp. (strain SIP3-4)
4 reactions and 5 genes.
The model assigns no subsystems; reactions are grouped by the KEGG pathway of their KEGG reaction, so a group may be only a fragment of its pathway. Arrows are two-way because the pipeline did not curate directions.

1. L-glutamate:NAD+ oxidoreductase (deaminating) (MNXR32818_i), EC 1.4.1.2, 1.4.1.3, 1.4.1.4
   H2O + NAD(+) + L-glutamate <-> H(+) + NADH(2-) + NH4(+) + 2-oxoglutarate  (intracellular)
   Genes: Msip34_1261 or Msip34_2803 or Msip34_2804

2. L-Alanine:NAD+ oxidoreductase (deaminating) (MNXR621_i), EC 1.4.1.1
   H2O + L-alanine zwitterion + NAD(+) <-> H(+) + NADH(2-) + NH4(+) + pyruvate  (intracellular)
   Genes: Msip34_0874

3. ATP:acetate phosphotransferase (MNXR390_i), EC 2.7.2.1, 2.7.2.15
   acetyl phosphate(2-) + ADP <-> acetate + ATP  (intracellular)
   Genes: MetaCyc_GHXQ_1784_MONOMER

4. acetyl-CoA:phosphate acetyltransferase (MNXR4502_i), EC 2.3.1.8
   CoA + acetyl phosphate(2-) <-> acetyl-CoA(4-) + phosphate  (intracellular)